One subsystem of m9-EX_glc_e:3.72-EX_glcn_e:3.72Context_Model (extrevaro/e-merlin), a genome-scale metabolic model of Pseudomonas putida KT2440: 3 reactions and 2 genes.
The model file names no subsystems; reactions are grouped by the subsystem or pathway that their identifiers have in BiGG, VMH, KEGG or MetaCyc, so a group may be only a fragment of its pathway.

1. Inorganic diphosphatase
   H2O + Diphosphate -> 2 Phosphate  (cytosol)
   Genes: PP_0538

2. Polyphosphate utilization  GDP dependent
   47 GDP C10H12N5O11P2 + Polyphosphate 50 -> 47 GTP C10H12N5O14P3 + Inorganic triphosphate  (cytosol)
   Genes: PP_5217

3. Polyphosphate kinase  PolyP synthesis
   47 ATP C10H12N5O13P3 + Inorganic triphosphate <-> 47 ADP C10H12N5O10P2 + Polyphosphate 50  (cytosol)
   Genes: PP_5217

Subsystem: Inorganic polyphosphates metabolism